ModelinRefCondition_pre5 (SystemsBioinformatics/cbmpy): Glycolysis / Gluconeogenesis
Organism: an organism or community that the file does not name
22 reactions.
The model file names no subsystems; reactions are grouped by the subsystem or pathway that their identifiers have in BiGG, VMH, KEGG or MetaCyc, so a group may be only a fragment of its pathway.

reaction | equation | compartment | EC | gene rule | PMID
GLUK_syn: Glucokinase | ATP + D-Glucose => ADP + H+ + D-Glucose 6-phosphate | cytosol | - | - | -
ENO: enolase | D-Glycerate 2-phosphate <=> H2O + Phosphoenolpyruvate | cytosol | 4.2.1.11 | - | -
PYK: pyruvate kinase | ADP + H+ + Phosphoenolpyruvate => ATP + Pyruvate | cytosol | 2.7.1.40 | - | -
PDH: pyruvate dehydrogenase | NAD+ + CoA + Pyruvate => NADH + CO2 + Acetyl-CoA | cytosol | 1.2.1, 1.2.1.51, 1.2.4.1 | - | -
PPS: phosphoenolpyruvate synthase | ATP + H2O + Pyruvate => 2 H+ + Phosphate + AMP + Phosphoenolpyruvate | cytosol | 2.7.9.2 | - | -
POR_syn: Pyruvate-ferredoxin oxidoreductase | CoA + Pyruvate + 2 Oxidized ferredoxin => H+ + CO2 + Acetyl-CoA + 2 Reduced ferredoxin | cytosol | 1.2.7.1, 1.2.7.11 | - | -
PGM: phosphoglycerate mutase | D-Glycerate 2-phosphate <=> 3-Phospho-D-glycerate | cytosol | 5.4.2.1, 5.4.2.11, 5.4.2.12 | - | -
PGK: phosphoglycerate kinase | ATP + 3-Phospho-D-glycerate <=> ADP + 3-Phospho-D-glyceroyl phosphate | cytosol | 2.7.2.3 | - | -
GAPDi_nadp: glyceraldehyde-3-phosphate dehydrogenase (NAD(P)+) (phosphorylating) | H+ + NADPH + 3-Phospho-D-glyceroyl phosphate => NADP+ + Phosphate + Glyceraldehyde 3-phosphate | cytosol | 1.2.1.13, 1.2.1.59 | - | -
TPI: triose-phosphate isomerase | Dihydroxyacetone phosphate <=> Glyceraldehyde 3-phosphate | cytosol | 5.3.1.1 | - | -
FBA: fructose-bisphosphate aldolase | D-Fructose 1,6-bisphosphate <=> Glyceraldehyde 3-phosphate + Dihydroxyacetone phosphate | cytosol | 4.1.2.13 | - | -
DPGM: Diphosphoglyceromutase | 3-Phospho-D-glyceroyl phosphate <=> H+ + 2,3-Disphospho-D-glycerate | cytosol | 5.4.2.4 | - | -
HEX1: hexokinase (D-glucose_ATP) | ATP + D-Glucose => ADP + D-Glucose 6-phosphate + H+ | cytosol | 2.7.1.1, 2.7.1.2 | - | -
PGI: Glucose-6-phosphate isomerase | D-Glucose 6-phosphate <=> D-Fructose 6-phosphate | cytosol | 5.3.1.9 | - | -
PFK: Phosphofructokinase | ATP + D-Fructose 6-phosphate => ADP + H+ + D-Fructose 1,6-bisphosphate | cytosol | 2.7.1.11 | - | -
FBP: fructose-bisphosphatase | H2O + D-Fructose 1,6-bisphosphate => Phosphate + D-Fructose 6-phosphate | cytosol | 3.1.3.11 | - | -
ALCD2y: alcohol dehydrogenase (ethanol, NADP) | NADP+ + Ethanol <=> H+ + NADPH + Acetaldehyde | cytosol | 1.1.1.1, 1.1.1.184, 1.1.1.2 | - | -
GLCP: glycogen phosphorylase | Phosphate + Glycogen => D-Glucose 1-phosphate | cytosol | - | - | -
GLGC: glucose-1-phosphate adenylyltransferase | ATP + H+ + D-Glucose 1-phosphate => Diphosphate + ADPglucose | cytosol | 2.7.7.27 | - | -
GLCS1: glycogen synthase (ADPGlc) | ADPglucose => ADP + H+ + Glycogen | cytosol | 2.4.1.21 | - | -
GLBRAN2: 1,4-alpha-glucan branching enzyme (glycogen -> bglycogen) | Glycogen => branching glycogen | cytosol | 2.4.1.18 | - | -
GLCP2: glycogen phosphorylase | Phosphate + branching glycogen => D-Glucose 1-phosphate | cytosol | 2.4.1.1 | - | -